P3_A7 (Mvgnu/glyclact): Fatty acid activation
Organism: an organism or community that the file does not name
3 reactions and 1 gene.
The model file names no subsystems; reactions are grouped by the subsystem or pathway that their identifiers have in BiGG, VMH, KEGG or MetaCyc, so a group may be only a fragment of its pathway.

1. Fatty acid  CoA ligase  hexadecanoate (FACOAL160), EC 6.2.1.3
   ATP + CoA + Hexadecanoate (n-C16:0) => AMP + Palmitoyl-CoA (n-C16:0CoA) + Diphosphate  (cytosol)
   Genes: CINDAOLP_01691

2. Fatty acid  CoA ligase  hexadecenoate (FACOAL161)
   ATP + CoA + Hexadecenoate (n-C16:1) => AMP + Hexadecenoyl-CoA (n-C16:1CoA) + Diphosphate  (cytosol)
   Genes: CINDAOLP_01691

3. Fatty acid  CoA ligase  octadecenoate (FACOAL181)
   ATP + CoA + Octadecenoate (n-C18:1) => AMP + Octadecenoyl-CoA (n-C18:1CoA) + Diphosphate  (cytosol)
   Genes: CINDAOLP_01691